Pyruvate metabolism in Lactobacillus acetotolerans
Subsystem of 1600.0 (lanl/friendlyNets), a genome-scale metabolic model of Lactobacillus acetotolerans. It holds 5 reactions and 6 genes.
The model file names no subsystems; reactions are grouped by the subsystem or pathway that their identifiers have in BiGG, VMH, KEGG or MetaCyc, so a group may be only a fragment of its pathway.

1. (R)-Lactate:NAD+ oxidoreductase, EC 1.1.1.28
   NAD + D-Lactate ⇌ NADH + Pyruvate + H+  (cytosol)
   Genes: QJD73159.1 or QJD72794.1

2. Pyruvate:oxygen 2-oxidoreductase (phosphorylating), EC 1.2.3.3
   O2 + Phosphate + Pyruvate + H+ → H2O2 + Acetylphosphate + CO2  (cytosol)
   Genes: QJD72859.1

3. ATP:pyruvate,water phosphotransferase, EC 2.7.9.2
   H2O + ATP + Pyruvate → Phosphate + AMP + Phosphoenolpyruvate + 3 H+  (cytosol)
   Genes: QJD73515.1

4. (R)-Lactaldehyde:NAD+ oxidoreductase, EC 1.1.1.21, 1.1.1.78, 1.1.1.79
   D-Lactaldehyde + NAD ⇌ 2-Oxopropanal + NADH + H+  (cytosol)
   Genes: QJD73669.1 or QJD73669.1

5. (S)-Malate:NADP+ oxidoreductase(oxaloacetate-decarboxylating), EC 1.1.1.40
   NADP + L-Malate → NADPH + CO2 + Pyruvate  (cytosol)
   Genes: QJD73153.1

Genes: QJD72859.1, QJD73515.1, QJD73159.1, QJD72794.1, QJD73669.1, QJD73153.1